One subsystem of Mada106 (Talon-Jost/SynCom), a genome-scale metabolic model of an organism or community that the file does not name: 5 reactions and 6 genes.

reaction | equation | compartment | EC | gene rule | PMID
L-Tryptophan:2-oxoglutarate aminotransferase | 2-Oxoglutarate + L-Tryptophan ⇌ L-Glutamate + Indolepyruvate | cytosol | 2.6.1.1, 2.6.1.57, 2.6.1.27 | gnl_DSMZ_unitig_0_quiver_consensus_525012_523801 | -
5-Hydroxy-L-tryptophan:2-oxoglutarate aminotransferase | 2-Oxoglutarate + 5-Hydroxy-L-tryptophan ⇌ L-Glutamate + 5-Hydroxyindolepyruvate | cytosol | 2.6.1.1, 2.6.1.57, 2.6.1.27 | gnl_DSMZ_unitig_0_quiver_consensus_525012_523801 | -
3-(aryl)acrylate reductase | (E)-Cinnamate + ETF-Reduced → H+ + ETF-Oxidized + Phenylpropanoate | cytosol | 1.3.8.15 | gnl_DSMZ_unitig_0_quiver_consensus_2143555_2142407 or gnl_DSMZ_unitig_0_quiver_consensus_2304169_2303027 or gnl_DSMZ_unitig_0_quiver_consensus_2328970_2327789 or gnl_DSMZ_unitig_0_quiver_consensus_334719_333613 or gnl_DSMZ_unitig_0_quiver_consensus_690165_691319 | -
3-(aryl)acrylate reductase | ETF-Reduced + (2E)-3-(1H-indol-3-yl)prop-2-enoate → H+ + ETF-Oxidized + 3-(1H-indol-3-yl)propanoate | cytosol | 1.3.8.15 | gnl_DSMZ_unitig_0_quiver_consensus_2143555_2142407 or gnl_DSMZ_unitig_0_quiver_consensus_2304169_2303027 or gnl_DSMZ_unitig_0_quiver_consensus_2328970_2327789 or gnl_DSMZ_unitig_0_quiver_consensus_334719_333613 or gnl_DSMZ_unitig_0_quiver_consensus_690165_691319 | -
3-(aryl)acrylate reductase | 4-Coumarate + ETF-Reduced → H+ + ETF-Oxidized + Phloretate | cytosol | 1.3.8.15 | gnl_DSMZ_unitig_0_quiver_consensus_2143555_2142407 or gnl_DSMZ_unitig_0_quiver_consensus_2304169_2303027 or gnl_DSMZ_unitig_0_quiver_consensus_2328970_2327789 or gnl_DSMZ_unitig_0_quiver_consensus_334719_333613 or gnl_DSMZ_unitig_0_quiver_consensus_690165_691319 | -

Genes: gnl_DSMZ_unitig_0_quiver_consensus_525012_523801, gnl_DSMZ_unitig_0_quiver_consensus_2143555_2142407, gnl_DSMZ_unitig_0_quiver_consensus_2304169_2303027, gnl_DSMZ_unitig_0_quiver_consensus_2328970_2327789, gnl_DSMZ_unitig_0_quiver_consensus_334719_333613, gnl_DSMZ_unitig_0_quiver_consensus_690165_691319

Subsystem: PWY-8017-2